Arginine and proline metabolism in Ruminococcaceae nov ERR2221397
Subsystem of AGORA2 Ruminococcaceae nov ERR2221397, a genome-scale metabolic model of Ruminococcaceae nov ERR2221397, version 2.01. It holds 13 reactions and 12 genes.

1. 5-deoxyadenosine nuclosidase (5DOAN)
   5-Deoxyadenosine + H2O -> 5-deoxyribose + Adenine  (cytosol)

2. acetylornithine transaminase (ACOTA), EC 2.6.1.11
   N(2)-acetyl-L-ornithine + 2-Oxoglutarate <-> 2-acetamido-5-oxopentanoate + L-glutamate  (cytosol)
   Genes: ERR2221397.contigs.RAST.CDS.2330

3. glutamate 5-kinase (GLU5K), EC 2.7.2.11
   ATP + L-glutamate -> ADP + L-Glutamate 5-phosphate  (cytosol)
   Genes: ERR2221397.contigs.RAST.CDS.2132 or ERR2221397.contigs.RAST.CDS.1306

4. Glutamate-5-semialdehyde dehydrogenase, reversible (G5SDr), EC 1.2.1.41
   L-Glutamate 5-phosphate + H+ + NADPH <-> L-Glutamate 5-semialdehyde + NADP+ + phosphate  (cytosol)
   Genes: ERR2221397.contigs.RAST.CDS.398

5. ornithine transacetylase (ORNTAC), EC 2.3.1.35
   N(2)-acetyl-L-ornithine + L-glutamate <-> N-acetyl-L-glutamate(2-) + Ornithine  (cytosol)

6. acetylglutamate kinase (ACGK), EC 2.7.2.8
   N-acetyl-L-glutamate(2-) + ATP -> N-acetyl-L-gamma-glutamyl phosphate(3-) + ADP  (cytosol)
   Genes: ERR2221397.contigs.RAST.CDS.1952

7. Adenosylmethionine Decarboxylase (ADMDC), EC 4.1.1.50
   S-Adenosyl-L-methionine + H+ -> S-Adenosylmethioninamine + CO2  (cytosol)
   Genes: ERR2221397.contigs.RAST.CDS.1812

8. arginine decarboxylase (ARGDC), EC 4.1.1.19
   L-arginine + H+ -> agmatinium(2+) + CO2  (cytosol)
   Genes: ERR2221397.contigs.RAST.CDS.1811 or ERR2221397.contigs.RAST.CDS.910

9. agmatinase (AGMT), EC 3.5.3.11
   agmatinium(2+) + H2O -> Putrescine + Urea  (cytosol)
   Genes: ERR2221397.contigs.RAST.CDS.1809

10. L-Erythro-4-Hydroxyglutamate:2-Oxoglutarate Aminotransferase (EHGLAT), EC 2.6.1.1
   2-Oxoglutarate + erythro-4-hydroxy-L-glutamate(1-) -> 4-hydroxy-2-oxoglutarate(2-) + L-glutamate  (cytosol)
   Genes: ERR2221397.contigs.RAST.CDS.822

11. 2-dehydro-3-deoxy-phosphogluconate aldolase (DDPGA), EC 4.1.2.14
   4-hydroxy-2-oxoglutarate(2-) <-> glyoxylate + Pyruvate  (cytosol)
   Genes: ERR2221397.contigs.RAST.CDS.905 and ERR2221397.contigs.RAST.CDS.905

12. L-ProlineNADP+ 5-oxidoreductase (P5CRyr), EC 1.5.1.2
   NADP+ + L-proline <-> 1-Pyrroline-5-carboxylate + 2 H+ + NADPH  (cytosol)
   Genes: ERR2221397.contigs.RAST.CDS.1386

13. L-ProlineNAD+ 5-Oxidoreductase (PRO1x), EC 1.5.1.2, 1.5.99.8
   NAD+ + L-proline -> 1-Pyrroline-5-carboxylate + 2 H+ + NADH  (cytosol)
   Genes: ERR2221397.contigs.RAST.CDS.1386